One subsystem of iAalg (maureencarey/paradigm), a genome-scale metabolic model of an organism or community that the file does not name: 6 reactions.
The model file names no subsystems; reactions are grouped by the subsystem or pathway that their identifiers have in BiGG, VMH, KEGG or MetaCyc, so a group may be only a fragment of its pathway.

1. Fatty acyl CoA synthase  n C80CoA   lumped reaction, EC 2.3.1.86
   Acetyl-CoA + 9 H+ + 3 Malonyl CoA + 6 Nicotinamide adenine dinucleotide phosphate - reduced -> 3 CO2 + 3 Coenzyme A + 3 H2O + 6 Nicotinamide adenine dinucleotide phosphate + Octanoyl-CoA (n-C8:0CoA)  (cytoplasm)

2. Fatty acyl CoA synthase  n C100CoA, EC 2.3.1.86
   3 H+ + Malonyl CoA + 2 Nicotinamide adenine dinucleotide phosphate - reduced + Octanoyl-CoA (n-C8:0CoA) -> CO2 + Coenzyme A + Decanoyl-CoA (n-C10:0CoA) + H2O + 2 Nicotinamide adenine dinucleotide phosphate  (cytoplasm)

3. Fatty acyl CoA synthase  n C120CoA, EC 2.3.1.86
   Decanoyl-CoA (n-C10:0CoA) + 3 H+ + Malonyl CoA + 2 Nicotinamide adenine dinucleotide phosphate - reduced -> CO2 + Coenzyme A + Dodecanoyl-CoA (n-C12:0CoA) + H2O + 2 Nicotinamide adenine dinucleotide phosphate  (cytoplasm)

4. Fatty acyl CoA synthase  n C140CoA, EC 2.3.1.86
   Dodecanoyl-CoA (n-C12:0CoA) + 3 H+ + Malonyl CoA + 2 Nicotinamide adenine dinucleotide phosphate - reduced -> CO2 + Coenzyme A + H2O + 2 Nicotinamide adenine dinucleotide phosphate + Tetradecanoyl-CoA (n-C14:0CoA)  (cytoplasm)

5. Fatty acyl CoA synthase  n C160CoA, EC 2.3.1.86
   3 H+ + Malonyl CoA + 2 Nicotinamide adenine dinucleotide phosphate - reduced + Tetradecanoyl-CoA (n-C14:0CoA) -> CO2 + Coenzyme A + H2O + 2 Nicotinamide adenine dinucleotide phosphate + Palmitoyl-CoA (n-C16:0CoA)  (cytoplasm)

6. Fatty acyl CoA synthase  n C180CoA, EC 2.3.1.86
   3 H+ + Malonyl CoA + 2 Nicotinamide adenine dinucleotide phosphate - reduced + Palmitoyl-CoA (n-C16:0CoA) -> CO2 + Coenzyme A + H2O + 2 Nicotinamide adenine dinucleotide phosphate + Stearoyl-CoA (n-C18:0CoA)  (cytoplasm)

Subsystem: Fatty acid elongation